Path2Models BMID000000142358: Vitamin B6 metabolism
Organism: Desulfocapsa sulfexigens (strain DSM 10523 / SB164P1)
10 reactions and 7 genes.
The model assigns no subsystems; reactions are grouped by the KEGG pathway of their KEGG reaction, so a group may be only a fragment of its pathway. Arrows are two-way because the pipeline did not curate directions.

reaction | equation | compartment | EC | gene rule | PMID
Pyridoxamine:oxygen oxidoreductase (deaminating) | H2O + dioxygen + pyridoxaminium(1+) <=> NH4(+) + hydrogen peroxide + pyridoxal | intracellular | 1.4.3.5 | UWK_00160 | -
Pyridoxamine-5'-phosphate:oxygen oxidoreductase (deaminating) | H2O + pyridoxamine 5'-phosphate(1-) + dioxygen <=> NH4(+) + pyridoxal 5'-phosphate + hydrogen peroxide | intracellular | 1.4.3.5 | UWK_00160 | -
Pyridoxine 5-phosphate:oxygen oxidoreductase | dioxygen + pyridoxine 5'-phosphate(2-) <=> pyridoxal 5'-phosphate + hydrogen peroxide | intracellular | 1.4.3.5 | UWK_00160 | -
Pyridoxine:oxygen oxidoreductase (deaminating) | dioxygen + pyridoxine <=> hydrogen peroxide + pyridoxal | intracellular | 1.1.3.12, 1.4.3.5 | UWK_00160 | -
Pyridoxine:NADP+ 4-oxidoreductase | H(+) + pyridoxal + NADPH <=> pyridoxine + NADP(+) | intracellular | 1.1.1.65 | UWK_00160 | -
pyridoxine 5'-phosphate synthase | H(+) + 2 H2O + pyridoxine 5'-phosphate(2-) + phosphate <=> 3-ammonio-2-oxopropyl phosphate(1-) + 1-deoxy-D-xylulose 5-phosphate(2-) | intracellular | 2.6.99.2 | UWK_02766 | -
O-Phospho-4-hydroxy-L-threonine phospho-lyase (adding water) | H2O + 4-(phosphonooxy)-L-threonine <=> 4-hydroxy-L-threonine + phosphate | intracellular | 4.2.3.1 | UWK_00023 or UWK_01323 | -
NAD-dependent threonine 4-phosphate dehydrogenase | 2 H(+) + NADH(2-) + (2S)-2-amino-3-oxo-4-(phosphonatooxy)butanoate <=> 4-(phosphonooxy)-L-threonine + NAD(+) | intracellular | 1.1.1.262 | UWK_03360 | -
D-erythrose 4-phosphate:NAD+ oxidoreductase | H2O + D-erythrose 4-phosphate(2-) + NAD(+) <=> 2 H(+) + NADH(2-) + 4-O-phosphonato-D-erythronate(3-) | intracellular | 1.2.1.72 | UWK_01752 | -
O-Phospho-4-hydroxy-L-threonine:2-oxoglutarate aminotransferase | 2-oxoglutarate + 4-(phosphonooxy)-L-threonine <=> (R)-3-hydroxy-2-oxo-4-(phosphonatoooxy)butanoate + L-glutamate | intracellular | 2.6.1.52 | UWK_02889 | -

Genes: UWK_00160, UWK_00023, UWK_01323, UWK_03360, UWK_02889, UWK_01752, UWK_02766